One subsystem of 1540.0 (lanl/friendlyNets), a genome-scale metabolic model of Metaclostridioides mangenotii: 3 reactions.
The model file names no subsystems; reactions are grouped by the subsystem or pathway that their identifiers have in BiGG, VMH, KEGG or MetaCyc, so a group may be only a fragment of its pathway.

reaction | equation | compartment | EC | gene rule | PMID
rxn43975_c0 | ATP + Mevalonic acid => (3R)-5-hydroxy-3-methyl-3-(phosphonatooxy)pentanoate + ADP + H+ | cytosol | 2.7.1.185 | - | -
(R)-mevalonate 3-phosphate 5-hosphotransferase | ATP + (3R)-5-hydroxy-3-methyl-3-(phosphonatooxy)pentanoate => (3R)-3-methyl-3,5-bis(phosphonatooxy)pentanoate + ADP + H+ | cytosol | 2.7.1.186 | - | -
rxn41263_c0 | H+ + (3R)-3-methyl-3,5-bis(phosphonatooxy)pentanoate => Isopentenyl phosphate + Phosphate + CO2 | cytosol | 4.1.1.110 | - | -

Subsystem: mevalonate pathway III (archaea)